EMBL GEMs secondary endosymbiont of Trabutina mannipara, a genome-scale metabolic model of secondary endosymbiont of Trabutina mannipara: subsystems with one or two reactions
The model file names no subsystems; reactions are grouped by the subsystem or pathway that their identifiers have in BiGG, VMH, KEGG or MetaCyc, so a group may be only a fragment of its pathway.

2PG transport
1. D Glycerate 2 phosphate transport inout via proton symport (2PGt6)
   H+ [extracellular space] + D-Glycerate 2-phosphate [extracellular space] <-> D-Glycerate 2-phosphate [cytosol] + H+ [cytosol]

Alanine and Aspartate Metabolism
1. L-alanine transaminase (ALATA_L), EC 2.6.1.2
   2-Oxoglutarate + L-Alanine <-> L-Glutamate + Pyruvate  (cytosol)

ATP-driven transport
1. L-arginine transport via ABC system (ARGabc), EC 3.6.3.21
   ATP [cytosol] + H2O [cytosol] + L-Arginine [extracellular space] -> ADP [cytosol] + L-Arginine [cytosol] + H+ [cytosol] + Phosphate [cytosol]

ARG transport
1. Arginine/ornithine antiporter (ARGORNt7)
   Ornithine [cytosol] + L-Arginine [extracellular space] <-> L-Arginine [cytosol] + Ornithine [extracellular space]

Threonine and Lysine Metabolism
1. Aspartate-semialdehyde dehydrogenase (ASAD), EC 1.2.1.11
   L-Aspartate 4-semialdehyde + Nicotinamide adenine dinucleotide phosphate + Phosphate <-> 4-Phospho-L-aspartate + H+ + Nicotinamide adenine dinucleotide phosphate - reduced  (cytosol)
   Genes: WP_083172394.1
2. Dihydrodipicolinate reductase (NADPH) (DHDPRy), EC 1.3.1.26
   2,3-Dihydrodipicolinate + H+ + Nicotinamide adenine dinucleotide phosphate - reduced -> Nicotinamide adenine dinucleotide phosphate + 2,3,4,5-Tetrahydrodipicolinate  (cytosol)
   Genes: WP_083172628.1

Alanine, aspartate and glutamate metabolism
1. Aspartate 4-decarboxylase (ASP4DC), EC 4.1.1.12
   L-Aspartate + H+ -> L-Alanine + CO2  (cytosol)

Aromatic Compound degradation
1. Benzoylsuccinyl-CoA thiolase (BSCT)
   Coenzyme A + 4 H+ + O-Succinylbenzoyl-CoA <-> Succinyl-CoA + Benzoyl-CoA  (cytosol)
2. Succinyl:benzoate CoA transferase (SUCBZT1)
   4 H+ + Succinyl-CoA + Benzoate <-> Succinate + Benzoyl-CoA  (cytosol)

Nitrogen metabolism
1. Carbamate kinase (CBMKr), EC 2.7.2.2
   ATP + CO2 + Ammonium <-> ADP + Carbamoyl phosphate + 2 H+  (cytosol)
2. Nitric oxide dioxygenase (NODOx), EC 1.14.12.17
   Nicotinamide adenine dinucleotide - reduced + 2 Nitric oxide + 2 O2 -> H+ + Nicotinamide adenine dinucleotide + 2 Nitrate  (cytosol)

Secondary transporters
1. Chorismate transport inout via proton symport (CHORt2)
   H+ [extracellular space] + Chorismate [extracellular space] <-> Chorismate [cytosol] + H+ [cytosol]

Purine and Pyrimidine Biosynthesis
1. CTP synthase (glutamine) (CTPS2), EC 6.3.4.2
   ATP + L-Glutamine + H2O + UTP -> ADP + CTP + L-Glutamate + 2 H+ + Phosphate  (cytosol)
2. Guanylate kinase  GMPdATP (GK2), EC 2.7.4.8
   DATP + GMP <-> DADP + GDP  (cytosol)

Purine metabolism
1. Deoxyadenosine kinase (DADNK), EC 2.7.1.76
   ATP + Deoxyadenosine -> ADP + DAMP + H+  (cytosol)

Lysine biosynthesis
1. Dihydrodipicolinate reductase (NADH) reversible (DHDPRx_r), EC 1.3.1.26
   2,3-Dihydrodipicolinate + H+ + Nicotinamide adenine dinucleotide - reduced <-> Nicotinamide adenine dinucleotide + 2,3,4,5-Tetrahydrodipicolinate  (cytosol)

Membrane Lipid Metabolism
1. 3-hydroxyacyl-CoA dehydrogenase (acetoacetyl-CoA) (HACD1), EC 1.1.1.35
   Acetoacetyl-CoA + H+ + Nicotinamide adenine dinucleotide - reduced <-> (S)-3-Hydroxybutanoyl-CoA + Nicotinamide adenine dinucleotide  (cytosol)
2. 3-hydroxyacyl-CoA dehydratase (3-hydroxybutanoyl-CoA) (ECOAH1), EC 4.2.1.55
   (S)-3-Hydroxybutanoyl-CoA <-> Crotonoyl-CoA + H2O  (cytosol)

Methane metabolism
1. Formate dehydrogenase (FDH), EC 1.2.1.2
   Formate + Nicotinamide adenine dinucleotide -> CO2 + Nicotinamide adenine dinucleotide - reduced  (cytosol)

Glutamate metabolism
1. Glutamine synthetase (GLNS), EC 6.3.1.2
   ATP + L-Glutamate + Ammonium -> ADP + L-Glutamine + H+ + Phosphate  (cytosol)

Amino Acid Metabolism
1. Glutamate synthase (Ferredoxin) (GLUSz)
   2-Oxoglutarate + L-Glutamine + 2 H+ + Ferredoxin (reduced form 4:2) -> 2 L-Glutamate + Ferredoxin (oxidized form 4:2)  (cytosol)
2. Pyridoxal-5-phosphate synthase (PLPS)
   Glyceraldehyde 3-phosphate + L-Glutamine + Alpha-D-Ribose 5-phosphate -> L-Glutamate + H+ + 3 H2O + Phosphate + Pyridoxal 5'-phosphate  (cytosol)

Glycine and Serine Metabolism
1. Glycine C-acetyltransferase (GLYAT), EC 2.3.1.37
   Acetyl-CoA + Glycine <-> L-2-Amino-3-oxobutanoate + Coenzyme A  (cytosol)
2. L-threonine dehydrogenase (THRD), EC 1.1.1.103
   Nicotinamide adenine dinucleotide + L-Threonine -> L-2-Amino-3-oxobutanoate + H+ + Nicotinamide adenine dinucleotide - reduced  (cytosol)

Butanoate metabolism
1. HCO3 equilibration reaction (HCO3E), EC 4.2.1.1
   CO2 + H2O <-> H+ + Bicarbonate  (cytosol)
   Genes: none (spontaneous)

Nucleotide Metabolism
1. 5-Methylcytosine aminohydrolase (MCSNAH), EC 3.5.4.1
   H+ + H2O + 5-Methylcytosine <-> Ammonium + Thymine  (cytosol)
   Genes: WP_083172253.1

Terpenoid backbone biosynthesis
1. 2C-methyl-D-erythritol 2,4 cyclodiphosphate dehydratase (MECDPDH_syn)
   2-C-methyl-D-erythritol 2,4-cyclodiphosphate + Nicotinamide adenine dinucleotide phosphate - reduced -> 1-hydroxy-2-methyl-2-(E)-butenyl 4-diphosphate + H2O + Nicotinamide adenine dinucleotide phosphate  (cytosol)

Cell Envelope Biosynthesis
1. Myo-inositol 1-phosphatase (MI1PP), EC 3.1.3.25
   H2O + 1D-myo-Inositol 1-phosphate -> Myo-Inositol + Phosphate  (cytosol)
   Genes: WP_083172638.1
2. PBP substrate translocator (UAAGMDt)
   Undecaprenyl-diphospho-N-acetylmuramoyl-(N-acetylglucosamine)-L-ala-D-glu-meso-2,6-diaminopimeloyl-D-ala-D-ala [cytosol] <-> Undecaprenyl-diphospho-N-acetylmuramoyl-(N-acetylglucosamine)-L-ala-D-glu-meso-2,6-diaminopimeloyl-D-ala-D-ala [extracellular space]

Inositol phosphate metabolism
1. Myo Inositol 1 phosphate synthase (MI1PS), EC 5.5.1.4
   D-Glucose 6-phosphate -> 1D-myo-Inositol 1-phosphate  (cytosol)

Nucleotides and nucleic acids
1. NAD kinase  dTTP (NADK5), EC 2.7.1.23
   DTTP + Nicotinamide adenine dinucleotide -> DTDP + H+ + Nicotinamide adenine dinucleotide phosphate  (cytosol)

Other
1. Ammomnium proton dissociation (NH3c)
   H+ + Ammonia <-> Ammonium  (cytosol)
   Genes: none (spontaneous)

Biomass and maintenance functions
1. Nucleoside-triphosphatase (ATP) (NTP1), EC 3.6.4.9
   ATP + H2O -> ADP + H+ + Phosphate  (cytosol)
   Genes: WP_083172452.1 or WP_083172480.1
2. ATP maintenance requirement (ATPM), EC 3.6.1.15, 3.6.1.3, 3.6.1.5
   ATP + H2O -> ADP + H+ + Phosphate  (cytosol)
   Genes: none (spontaneous)

Nitrite metabolism
1. NTRARz
   Nitrate + Reduced thioredoxin -> H2O + Nitrite + Oxidized thioredoxin  (cytosol)
   Genes: WP_083172308.1

Sulfur metabolism
1. PAPSSH, EC 3.6.2.2
   H2O + 3'-Phosphoadenylyl sulfate -> 2 H+ + Adenosine 3',5'-bisphosphate + Sulfate  (cytosol)

Anaplerotic Reactions
1. Inorganic diphosphatase (PPA), EC 3.6.1.1
   H2O + Diphosphate -> H+ + 2 Phosphate  (cytosol)
   Genes: WP_083172344.1

Histidine metabolism
1. Phosphoribosylpyrophosphate synthetase (PRPPS), EC 2.7.6.1
   ATP + Alpha-D-Ribose 5-phosphate <-> AMP + H+ + 5-Phospho-alpha-D-ribose 1-diphosphate  (cytosol)
   Genes: WP_083172630.1

Pentose and glucuronate interconversions
1. RBK Dr (RBK_Dr), EC 2.7.1.16, 2.7.1.47
   ATP + D-Ribulose -> ADP + H+ + D-Ribulose 5-phosphate  (cytosol)

Pentose phosphate pathway
1. Ribose-5-phosphate isomerase (RPI), EC 5.3.1.6
   Alpha-D-Ribose 5-phosphate <-> D-Ribulose 5-phosphate  (cytosol)

Citric Acid Cycle
1. Succinyl-CoA synthetase (ADP-forming) (SUCOAS), EC 6.2.1.5
   ATP + Coenzyme A + Succinate <-> ADP + Phosphate + Succinyl-CoA  (cytosol)
   Genes: WP_083172260.1 and WP_083172624.1

Oxidative Phosphorylation
1. NAD(P) transhydrogenase (THD2), EC 1.6.1.1
   Nicotinamide adenine dinucleotide - reduced [cytosol] + Nicotinamide adenine dinucleotide phosphate [cytosol] + 2 H+ [extracellular space] -> 2 H+ [cytosol] + Nicotinamide adenine dinucleotide [cytosol] + Nicotinamide adenine dinucleotide phosphate - reduced [cytosol]
2. Thioredoxin reductase (NADPH) (TRDR), EC 1.8.1.9
   H+ + Nicotinamide adenine dinucleotide phosphate - reduced + Oxidized thioredoxin -> Nicotinamide adenine dinucleotide phosphate + Reduced thioredoxin  (cytosol)
   Genes: WP_083172644.1